# Cardiolipin Biosynthesis CL(a-13:0/a-17:0/i-22:0/i-19:0)[rac] (SMP0366568)

Organism: Homo sapiens
Category: Metabolite Pathway / Metabolic

## Description
Cardiolipin (CL) is an important component of the inner mitochondrial membrane where it constitutes about 20% of the total lipid composition. It is essential for the optimal function of numerous enzymes that are involved in mitochondrial energy metabolism (Wikipedia). Cardiolipin biosynthesis occurs mainly in the mitochondria, but there also exists an alternative synthesis route for CDP-diacylglycerol that takes place in the endoplasmic reticulum. This second route may supplement this pathway. All membrane-localized enzymes are coloured dark green in the image. First, dihydroxyacetone phosphate (or glycerone phosphate) from glycolysis is used by the cytosolic enzyme glycerol-3-phosphate dehydrogenase [NAD(+)] to synthesize sn-glycerol 3-phosphate. Second, the mitochondrial outer membrane enzyme glycerol-3-phosphate acyltransferase esterifies an acyl-group to the sn-1 position of sn-glycerol 3-phosphate to form 1-acyl-sn-glycerol 3-phosphate (lysophosphatidic acid or LPA). Third, the enzyme 1-acyl-sn-glycerol-3-phosphate acyltransferase converts LPA into phosphatidic acid (PA or 1,2-diacyl-sn-glycerol 3-phosphate) by esterifying an acyl-group to the sn-2 position of the glycerol backbone. PA is then transferred to the inner mitochondrial membrane to continue cardiolipin synthesis. Fourth, magnesium-dependent phosphatidate cytidylyltransferase catalyzes the conversion of PA into CDP-diacylglycerol. Fifth, CDP-diacylglycerol--glycerol-3-phosphate 3-phosphatidyltransferase synthesizes phosphatidylglycerophosphate (PGP). Sixth, phosphatidylglycerophosphatase and protein-tyrosine phosphatase dephosphorylates PGP to form phosphatidylglycerol (PG). Last, cardiolipin synthase catalyzes the synthesis of cardiolipin by transferring a phosphatidyl group from a second CDP-diacylglycerol to PG. It requires a divalent metal cation cofactor.

## Reactions among these elements
1. Dihydroxyacetone phosphate + NADH => Glycerol 3-phosphate + NAD; catalysed by Glycerol-3-phosphate dehydrogenase [NAD(+)], cytoplasmic (GPD1)
2. Anteisotridecanoyl-CoA + Glycerol 3-phosphate => Coenzyme A + LysoPA(a-13:0/0:0); catalysed by Glycerol-3-phosphate acyltransferase (GPAM)
3. LysoPA(a-13:0/0:0) + Anteisoheptadecanoyl-CoA => PA(a-13:0/a-17:0) + Coenzyme A; catalysed by 1-Acyl-sn-glycerol-3-phosphate acyltransferase epsilon (AGPAT5)
4. Cytidine triphosphate + PA(a-13:0/a-17:0) => Pyrophosphate + CDP-DG(a-13:0/a-17:0); catalysed by Phosphatidate cytidylyltransferase 2 (CDS2)
5. CDP-DG(a-13:0/a-17:0) + Glycerol 3-phosphate => PGP(a-13:0/a-17:0) + Cytidine monophosphate; catalysed by CDP-diacylglycerol--glycerol-3-phosphate 3-phosphatidyltransferase, mitochondrial (PGS1)

## Proteins
Glycerol-3-phosphate dehydrogenase [NAD(+)], cytoplasmic (GPD1, P21695); 1-Acyl-sn-glycerol-3-phosphate acyltransferase epsilon (AGPAT5, Q9NUQ2); Phosphatidate cytidylyltransferase 2 (CDS2, O95674); CDP-diacylglycerol--glycerol-3-phosphate 3-phosphatidyltransferase, mitochondrial (PGS1, Q32NB8); Phosphatidylglycerophosphatase and protein-tyrosine phosphatase 1 (PTPMT1, Q8WUK0); Cardiolipin synthase (CRLS1, Q9UJA2); Glycerol-3-phosphate acyltransferase

## Genes in the diagram
GPAM

## Metabolites
Anteisoheptadecanoyl-CoA; Anteisotridecanoyl-CoA; CDP-DG(a-13:0/a-17:0); CDP-DG(i-22:0/i-19:0); Coenzyme A; Cytidine monophosphate; Cytidine triphosphate; Dihydroxyacetone phosphate; Glycerol 3-phosphate; Hydrogen Ion; LysoPA(a-13:0/0:0); NAD; NADH; PA(a-13:0/a-17:0); PG(16:0/16:0); PGP(a-13:0/a-17:0); Phosphate; Pyrophosphate; Water

## References
PMID 16678169, PMID 21173190, PMID 22409430, PMID 16460752, PMID 24549054, PMID 7772607, PMID 14702039, PMID 17974005